Pentose and glucuronate interconversions in an organism or community that the file does not name
Subsystem of Pseudomonas_E_qingdaonensis_S5_bc5_testmultiplegenomes (TheMEMOLab/SalmonMicrobialGenomeAtlas_SMGA), a genome-scale metabolic model of an organism or community that the file does not name. It holds 4 reactions and 13 genes.

- 2,5-Dioxopentanoate + Water + Nicotinamide adenine dinucleotide phosphate ⇌ 2-Oxoglutarate + 2 proton + Nicotinamide adenine dinucleotide phosphate - reduced in the cytosol. 2,5-dioxopentanoate:NADP+ 5-oxidoreductase, encoded by (Pseudomonas_E_qingdaonensis_S5_bc5__testmultiplegenomes.RAST.CDS.1598 or Pseudomonas_E_qingdaonensis_S5_bc5__testmultiplegenomes.RAST.CDS.2241 or Pseudomonas_E_qingdaonensis_S5_bc5__testmultiplegenomes.RAST.CDS.2240 or Pseudomonas_E_qingdaonensis_S5_bc5__testmultiplegenomes.RAST.CDS.1597 or Pseudomonas_E_qingdaonensis_S5_bc5__testmultiplegenomes.RAST.CDS.2734) or Pseudomonas_E_qingdaonensis_S5_bc5__testmultiplegenomes.RAST.CDS.2733.
- D-ribulose 5-phosphate(2-) ⇌ D-Arabinose 5-phosphate in the cytosol. arabinose-5-phosphate isomerase (EC 5.3.1.13), encoded by Pseudomonas_E_qingdaonensis_S5_bc5__testmultiplegenomes.RAST.CDS.220.
- D-Altronate → 2-Dehydro-3-deoxy-D-gluconate + Water in the cytosol. altronate hydrolase (EC 4.2.1.7), encoded by Pseudomonas_E_qingdaonensis_S5_bc5__testmultiplegenomes.RAST.CDS.2238 or Pseudomonas_E_qingdaonensis_S5_bc5__testmultiplegenomes.RAST.CDS.1595 or Pseudomonas_E_qingdaonensis_S5_bc5__testmultiplegenomes.RAST.CDS.2239 or Pseudomonas_E_qingdaonensis_S5_bc5__testmultiplegenomes.RAST.CDS.1596.
- Water + 2 Nicotinamide adenine dinucleotide + UDPglucose ⇌ 3 proton + 2 Nicotinamide adenine dinucleotide - reduced + UDP-D-glucuronate in the cytosol. UDPglucoseNAD+ oxidoreductase, encoded by Pseudomonas_E_qingdaonensis_S5_bc5__testmultiplegenomes.RAST.CDS.1909 or Pseudomonas_E_qingdaonensis_S5_bc5__testmultiplegenomes.RAST.CDS.1908.

Genes: Pseudomonas_E_qingdaonensis_S5_bc5__testmultiplegenomes.RAST.CDS.1598, Pseudomonas_E_qingdaonensis_S5_bc5__testmultiplegenomes.RAST.CDS.2241, Pseudomonas_E_qingdaonensis_S5_bc5__testmultiplegenomes.RAST.CDS.2240, Pseudomonas_E_qingdaonensis_S5_bc5__testmultiplegenomes.RAST.CDS.1597, Pseudomonas_E_qingdaonensis_S5_bc5__testmultiplegenomes.RAST.CDS.2734, Pseudomonas_E_qingdaonensis_S5_bc5__testmultiplegenomes.RAST.CDS.2733, Pseudomonas_E_qingdaonensis_S5_bc5__testmultiplegenomes.RAST.CDS.220, Pseudomonas_E_qingdaonensis_S5_bc5__testmultiplegenomes.RAST.CDS.2238, Pseudomonas_E_qingdaonensis_S5_bc5__testmultiplegenomes.RAST.CDS.1595, Pseudomonas_E_qingdaonensis_S5_bc5__testmultiplegenomes.RAST.CDS.2239, Pseudomonas_E_qingdaonensis_S5_bc5__testmultiplegenomes.RAST.CDS.1596, Pseudomonas_E_qingdaonensis_S5_bc5__testmultiplegenomes.RAST.CDS.1909, Pseudomonas_E_qingdaonensis_S5_bc5__testmultiplegenomes.RAST.CDS.1908